A KEGG organism pathway
Organism: Helicobacter pylori Lithuania75 (Prokaryotes > Bacteria > Campylobacterota > Helicobacter) (part 1 of 4)
Genes are placed on KEGG's reference pathway by orthology. The organism may not use every step.

[Reaction sequence 1]
1) Acetyl-[acyl-carrier protein] + Malonyl-[acyl-carrier protein] <=> Acetoacetyl-[acp]. Acetyl-[acyl-carrier protein] + Malonyl-[acyl-carrier protein] <=> Acetoacetyl-[acp] + CO2 + Acyl-carrier protein (R04355, EC 2.3.1.179). Catalysed by 3-oxoacyl-[acyl-carrier-protein] synthase II: HPLT_02770.
2) Acetoacetyl-[acp] <=> (3R)-3-Hydroxybutanoyl-[acyl-carrier protein]. (3R)-3-Hydroxybutanoyl-[acyl-carrier protein] + NADP+ <=> Acetoacetyl-[acp] + NADPH + H+ (R04533, EC 1.1.1.100). Catalysed by 3-oxoacyl-[acyl-carrier protein] reductase: fabG (HPLT_02785).
3) (3R)-3-Hydroxybutanoyl-[acyl-carrier protein] <=> But-2-enoyl-[acyl-carrier protein]. (3R)-3-Hydroxybutanoyl-[acyl-carrier protein] <=> But-2-enoyl-[acyl-carrier protein] + H2O (R04428, EC 4.2.1.59). Catalysed by 3-hydroxyacyl-[acyl-carrier-protein] dehydratase: fabZ (HPLT_06900).
4) But-2-enoyl-[acyl-carrier protein] <=> Butyryl-[acp]. Butyryl-[acp] + NAD+ <=> But-2-enoyl-[acyl-carrier protein] + NADH + H+ (R04429, EC 1.3.1.9). Catalysed by enoyl-[acyl-carrier protein] reductase I: HPLT_01020. Alternatively: Butyryl-[acp] + NADP+ <=> But-2-enoyl-[acyl-carrier protein] + NADPH + H+ (R04430, EC 1.3.1.10). Catalysed by enoyl-[acyl-carrier protein] reductase I: HPLT_01020.
5) Butyryl-[acp] + Malonyl-[acyl-carrier protein] <=> 3-Oxohexanoyl-[acp]. Butyryl-[acp] + Malonyl-[acyl-carrier protein] <=> 3-Oxohexanoyl-[acp] + CO2 + Acyl-carrier protein (R04952, EC 2.3.1.179). Catalysed by 3-oxoacyl-[acyl-carrier-protein] synthase II: HPLT_02770.
6) 3-Oxohexanoyl-[acp] <=> (3R)-3-Hydroxyhexanoyl-[acyl-carrier protein]. (3R)-3-Hydroxyhexanoyl-[acyl-carrier protein] + NADP+ <=> 3-Oxohexanoyl-[acp] + NADPH + H+ (R04953, EC 1.1.1.100). Catalysed by 3-oxoacyl-[acyl-carrier protein] reductase: fabG.
7) (3R)-3-Hydroxyhexanoyl-[acyl-carrier protein] <=> trans-Hex-2-enoyl-[acp]. (3R)-3-Hydroxyhexanoyl-[acyl-carrier protein] <=> trans-Hex-2-enoyl-[acp] + H2O (R04954, EC 4.2.1.59). Catalysed by 3-hydroxyacyl-[acyl-carrier-protein] dehydratase: fabZ.
8) trans-Hex-2-enoyl-[acp] <=> Hexanoyl-[acp]. Hexanoyl-[acp] + NAD+ <=> trans-Hex-2-enoyl-[acp] + NADH + H+ (R04955, EC 1.3.1.9). Catalysed by enoyl-[acyl-carrier protein] reductase I: HPLT_01020. Alternatively: Hexanoyl-[acp] + NADP+ <=> trans-Hex-2-enoyl-[acp] + NADPH + H+ (R04956, EC 1.3.1.10). Catalysed by enoyl-[acyl-carrier protein] reductase I: HPLT_01020.
9) Hexanoyl-[acp] + Malonyl-[acyl-carrier protein] <=> 3-Oxooctanoyl-[acp]. Hexanoyl-[acp] + Malonyl-[acyl-carrier protein] <=> 3-Oxooctanoyl-[acp] + CO2 + Acyl-carrier protein (R04957, EC 2.3.1.179). Catalysed by 3-oxoacyl-[acyl-carrier-protein] synthase II: HPLT_02770.
10) 3-Oxooctanoyl-[acp] <=> (3R)-3-Hydroxyoctanoyl-[acyl-carrier protein]. (3R)-3-Hydroxyoctanoyl-[acyl-carrier protein] + NADP+ <=> 3-Oxooctanoyl-[acp] + NADPH + H+ (R04536, EC 1.1.1.100). Catalysed by 3-oxoacyl-[acyl-carrier protein] reductase: fabG.
11) (3R)-3-Hydroxyoctanoyl-[acyl-carrier protein] <=> trans-Oct-2-enoyl-[acp]. (3R)-3-Hydroxyoctanoyl-[acyl-carrier protein] <=> trans-Oct-2-enoyl-[acp] + H2O (R04537, EC 4.2.1.59). Catalysed by 3-hydroxyacyl-[acyl-carrier-protein] dehydratase: fabZ.
12) trans-Oct-2-enoyl-[acp] <=> Octanoyl-[acp]. Octanoyl-[acp] + NAD+ <=> trans-Oct-2-enoyl-[acp] + NADH + H+ (R04958, EC 1.3.1.9). Catalysed by enoyl-[acyl-carrier protein] reductase I: HPLT_01020. Alternatively: Octanoyl-[acp] + NADP+ <=> trans-Oct-2-enoyl-[acp] + NADPH + H+ (R04959, EC 1.3.1.10). Catalysed by enoyl-[acyl-carrier protein] reductase I: HPLT_01020.
13) Octanoyl-[acp] + Malonyl-[acyl-carrier protein] <=> 3-Oxodecanoyl-[acp]. Octanoyl-[acp] + Malonyl-[acyl-carrier protein] <=> 3-Oxodecanoyl-[acp] + CO2 + Acyl-carrier protein (R04960, EC 2.3.1.179). Catalysed by 3-oxoacyl-[acyl-carrier-protein] synthase II: HPLT_02770.
14) 3-Oxodecanoyl-[acp] <=> (3R)-3-Hydroxydecanoyl-[acyl-carrier protein]. (3R)-3-Hydroxydecanoyl-[acyl-carrier protein] + NADP+ <=> 3-Oxodecanoyl-[acp] + NADPH (R04534, EC 1.1.1.100). Catalysed by 3-oxoacyl-[acyl-carrier protein] reductase: fabG.
15) (3R)-3-Hydroxydecanoyl-[acyl-carrier protein] <=> trans-Dec-2-enoyl-[acp]. (3R)-3-Hydroxydecanoyl-[acyl-carrier protein] <=> trans-Dec-2-enoyl-[acp] + H2O (R04535, EC 4.2.1.59). Catalysed by 3-hydroxyacyl-[acyl-carrier-protein] dehydratase: fabZ.
16) trans-Dec-2-enoyl-[acp] <=> Decanoyl-[acp]. Decanoyl-[acp] + NAD+ <=> trans-Dec-2-enoyl-[acp] + NADH + H+ (R04961, EC 1.3.1.9). Catalysed by enoyl-[acyl-carrier protein] reductase I: HPLT_01020. Alternatively: Decanoyl-[acp] + NADP+ <=> trans-Dec-2-enoyl-[acp] + NADPH + H+ (R04962, EC 1.3.1.10). Catalysed by enoyl-[acyl-carrier protein] reductase I: HPLT_01020.
17) Decanoyl-[acp] + Malonyl-[acyl-carrier protein] <=> 3-Oxododecanoyl-[acp]. Decanoyl-[acp] + Malonyl-[acyl-carrier protein] <=> 3-Oxododecanoyl-[acp] + CO2 + Acyl-carrier protein (R04963, EC 2.3.1.179). Catalysed by 3-oxoacyl-[acyl-carrier-protein] synthase II: HPLT_02770.
18) 3-Oxododecanoyl-[acp] <=> (3R)-3-Hydroxydodecanoyl-[acyl-carrier protein]. (3R)-3-Hydroxydodecanoyl-[acyl-carrier protein] + NADP+ <=> 3-Oxododecanoyl-[acp] + NADPH + H+ (R04964, EC 1.1.1.100). Catalysed by 3-oxoacyl-[acyl-carrier protein] reductase: fabG.
19) (3R)-3-Hydroxydodecanoyl-[acyl-carrier protein] <=> trans-Dodec-2-enoyl-[acp]. (3R)-3-Hydroxydodecanoyl-[acyl-carrier protein] <=> trans-Dodec-2-enoyl-[acp] + H2O (R04965, EC 4.2.1.59). Catalysed by 3-hydroxyacyl-[acyl-carrier-protein] dehydratase: fabZ.
20) trans-Dodec-2-enoyl-[acp] <=> Dodecanoyl-[acyl-carrier protein]. Dodecanoyl-[acyl-carrier protein] + NAD+ <=> trans-Dodec-2-enoyl-[acp] + NADH + H+ (R04724, EC 1.3.1.9). Catalysed by enoyl-[acyl-carrier protein] reductase I: HPLT_01020. Alternatively: Dodecanoyl-[acyl-carrier protein] + NADP+ <=> trans-Dodec-2-enoyl-[acp] + NADPH + H+ (R04725, EC 1.3.1.10). Catalysed by enoyl-[acyl-carrier protein] reductase I: HPLT_01020.
21) Dodecanoyl-[acyl-carrier protein] + Malonyl-[acyl-carrier protein] <=> 3-Oxotetradecanoyl-[acp]. Dodecanoyl-[acyl-carrier protein] + Malonyl-[acyl-carrier protein] <=> 3-Oxotetradecanoyl-[acp] + CO2 + Acyl-carrier protein (R04726, EC 2.3.1.179). Catalysed by 3-oxoacyl-[acyl-carrier-protein] synthase II: HPLT_02770.
22) 3-Oxotetradecanoyl-[acp] <=> (3R)-3-Hydroxytetradecanoyl-[acyl-carrier protein]. (3R)-3-Hydroxytetradecanoyl-[acyl-carrier protein] + NADP+ <=> 3-Oxotetradecanoyl-[acp] + NADPH + H+ (R04566, EC 1.1.1.100). Catalysed by 3-oxoacyl-[acyl-carrier protein] reductase: fabG.
23) (3R)-3-Hydroxytetradecanoyl-[acyl-carrier protein] <=> trans-Tetradec-2-enoyl-[acp]. (3R)-3-Hydroxytetradecanoyl-[acyl-carrier protein] <=> trans-Tetradec-2-enoyl-[acp] + H2O (R04568, EC 4.2.1.59). Catalysed by 3-hydroxyacyl-[acyl-carrier-protein] dehydratase: fabZ.
24) trans-Tetradec-2-enoyl-[acp] <=> Tetradecanoyl-[acp]. Tetradecanoyl-[acp] + NAD+ <=> trans-Tetradec-2-enoyl-[acp] + NADH + H+ (R04966, EC 1.3.1.9). Catalysed by enoyl-[acyl-carrier protein] reductase I: HPLT_01020. Alternatively: Tetradecanoyl-[acp] + NADP+ <=> trans-Tetradec-2-enoyl-[acp] + NADPH + H+ (R04967, EC 1.3.1.10). Catalysed by enoyl-[acyl-carrier protein] reductase I: HPLT_01020.
25) Tetradecanoyl-[acp] + Malonyl-[acyl-carrier protein] <=> 3-Oxohexadecanoyl-[acp]. Tetradecanoyl-[acp] + Malonyl-[acyl-carrier protein] <=> 3-Oxohexadecanoyl-[acp] + CO2 + Acyl-carrier protein (R04968, EC 2.3.1.179). Catalysed by 3-oxoacyl-[acyl-carrier-protein] synthase II: HPLT_02770.
26) 3-Oxohexadecanoyl-[acp] <=> (3R)-3-Hydroxypalmitoyl-[acyl-carrier protein]. (3R)-3-Hydroxypalmitoyl-[acyl-carrier protein] + NADP+ <=> 3-Oxohexadecanoyl-[acp] + NADPH + H+ (R04543, EC 1.1.1.100). Catalysed by 3-oxoacyl-[acyl-carrier protein] reductase: fabG.
27) (3R)-3-Hydroxypalmitoyl-[acyl-carrier protein] <=> trans-Hexadec-2-enoyl-[acp]. (3R)-3-Hydroxypalmitoyl-[acyl-carrier protein] <=> trans-Hexadec-2-enoyl-[acp] + H2O (R04544, EC 4.2.1.59). Catalysed by 3-hydroxyacyl-[acyl-carrier-protein] dehydratase: fabZ.
28) trans-Hexadec-2-enoyl-[acp] <=> Hexadecanoyl-[acp]. Hexadecanoyl-[acp] + NAD+ <=> trans-Hexadec-2-enoyl-[acp] + NADH + H+ (R04969, EC 1.3.1.9). Catalysed by enoyl-[acyl-carrier protein] reductase I: HPLT_01020. Alternatively: Hexadecanoyl-[acp] + NADP+ <=> trans-Hexadec-2-enoyl-[acp] + NADPH + H+ (R04970, EC 1.3.1.10). Catalysed by enoyl-[acyl-carrier protein] reductase I: HPLT_01020.

[Reaction sequence 2]
1) L-Glutamate <=> L-Glutamyl-tRNA(Glu). tRNA(Glu) + L-Glutamate + ATP <=> L-Glutamyl-tRNA(Glu) + Diphosphate + AMP (R05578, EC 6.1.1.17). Catalysed by glutamyl-tRNA synthetase: gltX (HPLT_02335), HPLT_03210.
2) L-Glutamyl-tRNA(Glu) <=> (S)-4-Amino-5-oxopentanoate. L-Glutamyl-tRNA(Glu) + NADPH + H+ <=> (S)-4-Amino-5-oxopentanoate + tRNA(Glu) + NADP+ (R04109, EC 1.2.1.70). Catalysed by glutamyl-tRNA reductase: hemA (HPLT_01245).
3) (S)-4-Amino-5-oxopentanoate <=> 5-Aminolevulinate. 5-Aminolevulinate <=> (S)-4-Amino-5-oxopentanoate (R02272, EC 5.4.3.8). Catalysed by glutamate-1-semialdehyde 2,1-aminomutase: HPLT_01575.
4) 5-Aminolevulinate <=> Porphobilinogen. 2 5-Aminolevulinate <=> Porphobilinogen + 2 H2O (R00036, EC 4.2.1.24). Catalysed by porphobilinogen synthase: HPLT_00860.
5) Porphobilinogen <=> Hydroxymethylbilane. 4 Porphobilinogen + H2O <=> Hydroxymethylbilane + 4 Ammonia (R00084, EC 2.5.1.61). Catalysed by hydroxymethylbilane synthase: hemC (HPLT_01235).
6) Hydroxymethylbilane <=> Uroporphyrinogen III. Hydroxymethylbilane <=> Uroporphyrinogen III + H2O (R03165, EC 4.2.1.75). Catalysed by uroporphyrinogen-III synthase: hemD (HPLT_06125).
7) Uroporphyrinogen III <=> Coproporphyrinogen III. Uroporphyrinogen III <=> Coproporphyrinogen III + 4 CO2 (R03197, EC 4.1.1.37). Catalysed by uroporphyrinogen decarboxylase: hemE (HPLT_03005).
8) Coproporphyrinogen III <=> Protoporphyrinogen IX. Coproporphyrinogen III + 2 S-Adenosyl-L-methionine <=> Protoporphyrinogen IX + 2 CO2 + 2 L-Methionine + 2 5'-Deoxyadenosine (R06895, EC 1.3.98.3). Catalysed by oxygen-independent coproporphyrinogen III oxidase: HPLT_03325.
9) Protoporphyrinogen IX <=> Protoporphyrin. Protoporphyrinogen IX + 3 Acceptor <=> Protoporphyrin + 3 Reduced acceptor (R12605, EC 1.3.99.-). Catalysed by protoporphyrinogen IX oxidase: HPLT_07385.
10) Protoporphyrin <=> Heme. Protoporphyrin + Fe2+ <=> Heme + 2 H+ (R00310, EC 4.98.1.1). Catalysed by protoporphyrin/coproporphyrin ferrochelatase: hemH (HPLT_05335).

[Reaction sequence 3]
1) ADP <=> dADP. dADP + Thioredoxin disulfide + H2O <=> Thioredoxin + ADP (R02017, EC 1.17.4.1). Catalysed by ribonucleoside-diphosphate reductase alpha chain: HPLT_03385; ribonucleoside-diphosphate reductase beta chain: nrdF (HPLT_05395).
2) dADP <=> dATP. ATP + dADP <=> ADP + dATP (R01137, EC 2.7.4.6). Catalysed by nucleoside-diphosphate kinase: ndk (HPLT_01035).
3) New starting compound: GDP <=> dGDP. dGDP + Thioredoxin disulfide + H2O <=> GDP + Thioredoxin (R02019, EC 1.17.4.1). Catalysed by ribonucleoside-diphosphate reductase alpha chain: HPLT_03385; ribonucleoside-diphosphate reductase beta chain: nrdF.
4) dGDP <=> dGTP. ATP + dGDP <=> ADP + dGTP (R01857, EC 2.7.4.6). Catalysed by nucleoside-diphosphate kinase: ndk.
5) New starting compound: CDP <=> dCDP. dCDP + Thioredoxin disulfide + H2O <=> Thioredoxin + CDP (R02024, EC 1.17.4.1). Catalysed by ribonucleoside-diphosphate reductase alpha chain: HPLT_03385; ribonucleoside-diphosphate reductase beta chain: nrdF.
6) dCDP <=> dCTP. ATP + dCDP <=> ADP + dCTP (R02326, EC 2.7.4.6). Catalysed by nucleoside-diphosphate kinase: ndk.
7) New starting compound: UDP <=> dUDP. dUDP + Thioredoxin disulfide + H2O <=> Thioredoxin + UDP (R02018, EC 1.17.4.1). Catalysed by ribonucleoside-diphosphate reductase alpha chain: HPLT_03385; ribonucleoside-diphosphate reductase beta chain: nrdF.
8) dUDP <=> dUTP. ATP + dUDP <=> ADP + dUTP (R02331, EC 2.7.4.6). Catalysed by nucleoside-diphosphate kinase: ndk.

[Reaction sequence 4]
1) GTP <=> Formamidopyrimidine nucleoside triphosphate. GTP + H2O <=> Formamidopyrimidine nucleoside triphosphate (R00428, EC 3.5.4.16). Catalysed by GTP cyclohydrolase IA: folE (HPLT_04715); GTP cyclohydrolase I: HPLT_04885.
2) Formamidopyrimidine nucleoside triphosphate <=> 2,5-Diaminopyrimidine nucleoside triphosphate. Formamidopyrimidine nucleoside triphosphate + H2O <=> 2,5-Diaminopyrimidine nucleoside triphosphate + Formate (R05046, EC 3.5.4.16). Catalysed by GTP cyclohydrolase IA: folE; GTP cyclohydrolase I: HPLT_04885.
3) 2,5-Diaminopyrimidine nucleoside triphosphate <=> 2,5-Diamino-6-(5'-triphosphoryl-3',4'-trihydroxy-2'-oxopentyl)-amino-4-oxopyrimidine (R05048, EC 3.5.4.16). Catalysed by GTP cyclohydrolase IA: folE; GTP cyclohydrolase I: HPLT_04885.
4) 2,5-Diamino-6-(5'-triphosphoryl-3',4'-trihydroxy-2'-oxopentyl)-amino-4-oxopyrimidine <=> 7,8-Dihydroneopterin 3'-triphosphate. 7,8-Dihydroneopterin 3'-triphosphate + H2O <=> 2,5-Diamino-6-(5'-triphosphoryl-3',4'-trihydroxy-2'-oxopentyl)-amino-4-oxopyrimidine (R04639, EC 3.5.4.16). Catalysed by GTP cyclohydrolase IA: folE; GTP cyclohydrolase I: HPLT_04885.
5) 7,8-Dihydroneopterin 3'-triphosphate <=> 6-Carboxy-5,6,7,8-tetrahydropterin. 7,8-Dihydroneopterin 3'-triphosphate + H2O <=> 6-Carboxy-5,6,7,8-tetrahydropterin + Acetaldehyde + Triphosphate (R09959, EC 4.1.2.50). Catalysed by 6-pyruvoyltetrahydropterin/6-carboxytetrahydropterin synthase: HPLT_04735.
6) 6-Carboxy-5,6,7,8-tetrahydropterin <=> 7-Carboxy-7-carbaguanine. 6-Carboxy-5,6,7,8-tetrahydropterin <=> 7-Carboxy-7-carbaguanine + Ammonia (R10002, EC 4.3.99.3). Catalysed by 7-carboxy-7-deazaguanine synthase: HPLT_04740.
7) 7-Carboxy-7-carbaguanine <=> 7-Cyano-7-carbaguanine. 2 ATP + Ammonia + 7-Carboxy-7-carbaguanine <=> 2 AMP + 2 Diphosphate + 7-Cyano-7-carbaguanine (R09978, EC 6.3.4.20). Catalysed by 7-cyano-7-deazaguanine synthase: HPLT_03185.
8) 7-Cyano-7-carbaguanine <=> 7-Aminomethyl-7-carbaguanine. 7-Aminomethyl-7-carbaguanine + 2 NADP+ <=> 7-Cyano-7-carbaguanine + 2 NADPH + 2 H+ (R07605, EC 1.7.1.13). Catalysed by 7-cyano-7-deazaguanine reductase: HPLT_06990.

[Reaction sequence 5]
1) Phosphoenolpyruvate + D-Erythrose 4-phosphate <=> 2-Dehydro-3-deoxy-D-arabino-heptonate 7-phosphate. Phosphoenolpyruvate + D-Erythrose 4-phosphate + H2O <=> 2-Dehydro-3-deoxy-D-arabino-heptonate 7-phosphate + Orthophosphate (R01826, EC 2.5.1.54). Catalysed by 3-deoxy-7-phosphoheptulonate synthase: HPLT_00705.
2) 2-Dehydro-3-deoxy-D-arabino-heptonate 7-phosphate <=> 3-Dehydroquinate. 2-Dehydro-3-deoxy-D-arabino-heptonate 7-phosphate <=> 3-Dehydroquinate + Orthophosphate (R03083, EC 4.2.3.4). Catalysed by 3-dehydroquinate synthase: aroB (HPLT_01455).
3) 3-Dehydroquinate <=> 3-Dehydroshikimate. 3-Dehydroquinate <=> 3-Dehydroshikimate + H2O (R03084, EC 4.2.1.10). Catalysed by 3-dehydroquinate dehydratase II: HPLT_02110.
4) 3-Dehydroshikimate <=> Shikimate. Shikimate + NADP+ <=> 3-Dehydroshikimate + NADPH + H+ (R02413, EC 1.1.1.25). Catalysed by shikimate dehydrogenase: aroE (HPLT_06270).
5) Shikimate <=> Shikimate 3-phosphate. ATP + Shikimate <=> ADP + Shikimate 3-phosphate (R02412, EC 2.7.1.71). Catalysed by shikimate kinase: aroK (HPLT_00825).
6) Shikimate 3-phosphate <=> 5-O-(1-Carboxyvinyl)-3-phosphoshikimate. Phosphoenolpyruvate + Shikimate 3-phosphate <=> Orthophosphate + 5-O-(1-Carboxyvinyl)-3-phosphoshikimate (R03460, EC 2.5.1.19). Catalysed by 3-phosphoshikimate 1-carboxyvinyltransferase: HPLT_05210.
7) 5-O-(1-Carboxyvinyl)-3-phosphoshikimate <=> Chorismate. 5-O-(1-Carboxyvinyl)-3-phosphoshikimate <=> Chorismate + Orthophosphate (R01714, EC 4.2.3.5). Catalysed by chorismate synthase: HPLT_03315.

[Reaction sequence 6]
1) Oxaloacetate + Acetyl-CoA <=> Citrate. Citrate + CoA <=> Acetyl-CoA + H2O + Oxaloacetate (R00351, EC 2.3.3.1). Catalysed by citrate synthase: gltA (HPLT_00130).
2) Citrate <=> Isocitrate. Citrate <=> cis-Aconitate + H2O (R01325, EC 4.2.1.3). Catalysed by aconitate hydratase 2 / 2-methylisocitrate dehydratase: HPLT_03930. Then: Isocitrate <=> cis-Aconitate + H2O (R01900, EC 4.2.1.3). Catalysed by aconitate hydratase 2 / 2-methylisocitrate dehydratase: HPLT_03930. Alternatively: Citrate <=> Isocitrate (R01324, EC 4.2.1.3). Catalysed by aconitate hydratase 2 / 2-methylisocitrate dehydratase: HPLT_03930.
3) Isocitrate <=> 2-Oxoglutarate. Isocitrate + NADP+ <=> Oxalosuccinate + NADPH + H+ (R01899, EC 1.1.1.42). Catalysed by isocitrate dehydrogenase: HPLT_00135. Then: Oxalosuccinate <=> 2-Oxoglutarate + CO2 (R00268, EC 1.1.1.42). Catalysed by isocitrate dehydrogenase: HPLT_00135. Alternatively: Isocitrate + NADP+ <=> 2-Oxoglutarate + CO2 + NADPH + H+ (R00267, EC 1.1.1.42). Catalysed by isocitrate dehydrogenase: HPLT_00135.

[Reaction sequence 7]
1) D-Fructose 6-phosphate <=> D-Glucosamine 6-phosphate. L-Glutamine + D-Fructose 6-phosphate <=> L-Glutamate + D-Glucosamine 6-phosphate (R00768, EC 2.6.1.16). Catalysed by glutamine---fructose-6-phosphate transaminase (isomerizing): HPLT_07620.
2) D-Glucosamine 6-phosphate <=> alpha-D-Glucosamine 1-phosphate. alpha-D-Glucosamine 1-phosphate <=> D-Glucosamine 6-phosphate (R02060, EC 5.4.2.10). Catalysed by phosphoglucosamine mutase: glmM (HPLT_00410).
3) alpha-D-Glucosamine 1-phosphate <=> N-Acetyl-alpha-D-glucosamine 1-phosphate. Acetyl-CoA + alpha-D-Glucosamine 1-phosphate <=> CoA + N-Acetyl-alpha-D-glucosamine 1-phosphate (R05332, EC 2.3.1.157). Catalysed by bifunctional UDP-N-acetylglucosamine pyrophosphorylase / glucosamine-1-phosphate N-acetyltransferase: glmU (HPLT_03400).
4) N-Acetyl-alpha-D-glucosamine 1-phosphate <=> UDP-N-acetyl-alpha-D-glucosamine. UTP + N-Acetyl-alpha-D-glucosamine 1-phosphate <=> Diphosphate + UDP-N-acetyl-alpha-D-glucosamine (R00416, EC 2.7.7.23). Catalysed by bifunctional UDP-N-acetylglucosamine pyrophosphorylase / glucosamine-1-phosphate N-acetyltransferase: glmU.
5) UDP-N-acetyl-alpha-D-glucosamine <=> UDP-N-acetyl-3-(1-carboxyvinyl)-D-glucosamine. Phosphoenolpyruvate + UDP-N-acetyl-alpha-D-glucosamine <=> UDP-N-acetyl-3-(1-carboxyvinyl)-D-glucosamine + Orthophosphate (R00660, EC 2.5.1.7). Catalysed by UDP-N-acetylglucosamine 1-carboxyvinyltransferase: HPLT_03235.
6) UDP-N-acetyl-3-(1-carboxyvinyl)-D-glucosamine <=> UDP-N-acetylmuramate. UDP-N-acetylmuramate + NAD+ <=> UDP-N-acetyl-3-(1-carboxyvinyl)-D-glucosamine + NADH + H+ (R03191, EC 1.3.1.98). Catalysed by UDP-N-acetylmuramate dehydrogenase: murB (HPLT_07025). Alternatively: UDP-N-acetylmuramate + NADP+ <=> UDP-N-acetyl-3-(1-carboxyvinyl)-D-glucosamine + NADPH + H+ (R03192, EC 1.3.1.98). Catalysed by UDP-N-acetylmuramate dehydrogenase: murB.

[Reaction sequence 8]
1) Chorismate <=> Anthranilate. Chorismate + Ammonia <=> Anthranilate + Pyruvate + H2O (R00985, EC 4.1.3.27). Catalysed by anthranilate synthase component I: HPLT_06440; anthranilate synthase component II: HPLT_06435. Alternatively: Chorismate + L-Glutamine <=> Anthranilate + Pyruvate + L-Glutamate (R00986, EC 4.1.3.27). Catalysed by anthranilate synthase component I: HPLT_06440; anthranilate synthase component II: HPLT_06435.
2) Anthranilate <=> N-(5-Phospho-D-ribosyl)anthranilate. N-(5-Phospho-D-ribosyl)anthranilate + Diphosphate <=> Anthranilate + 5-Phospho-alpha-D-ribose 1-diphosphate (R01073, EC 2.4.2.18). Catalysed by anthranilate phosphoribosyltransferase: trpD (HPLT_06430).
3) N-(5-Phospho-D-ribosyl)anthranilate <=> 1-(2-Carboxyphenylamino)-1-deoxy-D-ribulose 5-phosphate (R03509, EC 5.3.1.24). Catalysed by indole-3-glycerol phosphate synthase / phosphoribosylanthranilate isomerase: HPLT_06425.
4) 1-(2-Carboxyphenylamino)-1-deoxy-D-ribulose 5-phosphate <=> Indoleglycerol phosphate. 1-(2-Carboxyphenylamino)-1-deoxy-D-ribulose 5-phosphate <=> Indoleglycerol phosphate + CO2 + H2O (R03508, EC 4.1.1.48). Catalysed by indole-3-glycerol phosphate synthase: HPLT_01420; indole-3-glycerol phosphate synthase / phosphoribosylanthranilate isomerase: HPLT_06425.
5) Indoleglycerol phosphate <=> L-Tryptophan. L-Serine + Indoleglycerol phosphate <=> L-Tryptophan + D-Glyceraldehyde 3-phosphate + H2O (R02722, EC 4.2.1.20). Catalysed by tryptophan synthase alpha chain: trpA (HPLT_06415); tryptophan synthase beta chain: HPLT_06420.

[Reaction sequence 9]
1) L-Aspartate <=> 4-Phospho-L-aspartate. ATP + L-Aspartate <=> ADP + 4-Phospho-L-aspartate (R00480, EC 2.7.2.4). Catalysed by aspartate kinase: HPLT_06150.
2) 4-Phospho-L-aspartate <=> L-Aspartate 4-semialdehyde. L-Aspartate 4-semialdehyde + Orthophosphate + NADP+ <=> 4-Phospho-L-aspartate + NADPH + H+ (R02291, EC 1.2.1.11). Catalysed by aspartate-semialdehyde dehydrogenase: HPLT_05940.
3) L-Aspartate 4-semialdehyde <=> L-Homoserine. L-Homoserine + NAD+ <=> L-Aspartate 4-semialdehyde + NADH + H+ (R01773, EC 1.1.1.3). Catalysed by homoserine dehydrogenase: HPLT_04160. Alternatively: L-Homoserine + NADP+ <=> L-Aspartate 4-semialdehyde + NADPH + H+ (R01775, EC 1.1.1.3). Catalysed by homoserine dehydrogenase: HPLT_04160.
4) L-Homoserine <=> O-Phospho-L-homoserine. ATP + L-Homoserine <=> ADP + O-Phospho-L-homoserine (R01771, EC 2.7.1.39). Catalysed by homoserine kinase: HPLT_02050.
5) O-Phospho-L-homoserine <=> L-Threonine. O-Phospho-L-homoserine + H2O <=> L-Threonine + Orthophosphate (R01466, EC 4.2.3.1). Catalysed by threonine synthase: HPLT_00530.

[Reaction sequence 10]
1) UDP <=> dUDP. Reaction R02018 (HPLT_03385, nrdF), as in step 7 of reaction sequence 3.
2) dUDP <=> dUTP. Reaction R02331 (ndk), as in step 8 of reaction sequence 3.
3) dUTP <=> dUMP. dUTP + H2O <=> dUMP + Diphosphate (R02100, EC 3.6.1.23). Catalysed by dUTP diphosphatase: dut (HPLT_04380).
4) dUMP <=> dTMP. 5,10-Methylenetetrahydrofolate + dUMP + NADPH + H+ <=> Tetrahydrofolate + dTMP + NADP+ (R06613, EC 2.1.1.148). Catalysed by thymidylate synthase (FAD): thyX (HPLT_07625).
5) dTMP <=> dTDP. ATP + dTMP <=> ADP + dTDP (R02094, EC 2.7.4.9). Catalysed by dTMP kinase: tmk (HPLT_07330).
6) dTDP <=> dTTP. ATP + dTDP <=> ADP + dTTP (R02093, EC 2.7.4.6). Catalysed by nucleoside-diphosphate kinase: ndk.

[Reaction sequence 11]
1) UDP-N-acetyl-alpha-D-glucosamine <=> UDP-2-acetamido-2,6-dideoxy-beta-L-arabino-hexos-4-ulose. UDP-N-acetyl-alpha-D-glucosamine <=> UDP-2-acetamido-2,6-dideoxy-beta-L-arabino-hexos-4-ulose + H2O (R09697, EC 4.2.1.115). Catalysed by UDP-N-acetylglucosamine 4,6-dehydratase: HPLT_04255.
2) UDP-2-acetamido-2,6-dideoxy-beta-L-arabino-hexos-4-ulose <=> UDP-4-amino-4,6-dideoxy-N-acetyl-beta-L-altrosamine. UDP-4-amino-4,6-dideoxy-N-acetyl-beta-L-altrosamine + 2-Oxoglutarate <=> UDP-2-acetamido-2,6-dideoxy-beta-L-arabino-hexos-4-ulose + L-Glutamate (R09825, EC 2.6.1.92). Catalysed by UDP-4-amino-4,6-dideoxy-L-N-acetyl-beta-L-altrosamine transaminase: HPLT_05385.
3) UDP-4-amino-4,6-dideoxy-N-acetyl-beta-L-altrosamine <=> UDP-2,4-bis(acetamido)-2,4,6-trideoxy-beta-L-altropyranose. UDP-4-amino-4,6-dideoxy-N-acetyl-beta-L-altrosamine + Acetyl-CoA <=> UDP-2,4-bis(acetamido)-2,4,6-trideoxy-beta-L-altropyranose + CoA (R09842, EC 2.3.1.202). Catalysed by UDP-4-amino-4,6-dideoxy-N-acetyl-beta-L-altrosamine N-acetyltransferase: HPLT_01680.
4) UDP-2,4-bis(acetamido)-2,4,6-trideoxy-beta-L-altropyranose <=> 2,4-Bis(acetamido)-2,4,6-trideoxy-beta-L-altropyranose. UDP-2,4-bis(acetamido)-2,4,6-trideoxy-beta-L-altropyranose + H2O <=> 2,4-Bis(acetamido)-2,4,6-trideoxy-beta-L-altropyranose + UDP (R09834, EC 3.6.1.57). Catalysed by UDP-2,4-diacetamido-2,4,6-trideoxy-beta-L-altropyranose hydrolase: HPLT_01675.
5) 2,4-Bis(acetamido)-2,4,6-trideoxy-beta-L-altropyranose <=> Pseudaminic acid. 2,4-Bis(acetamido)-2,4,6-trideoxy-beta-L-altropyranose + Phosphoenolpyruvate + H2O <=> Pseudaminic acid + Orthophosphate (R09841, EC 2.5.1.97). Catalysed by pseudaminic acid synthase: HPLT_00935.
6) Pseudaminic acid <=> CMP-pseudaminic acid. Pseudaminic acid + CTP <=> CMP-pseudaminic acid + Diphosphate (R09843, EC 2.7.7.81). Catalysed by pseudaminic acid cytidylyltransferase: HPLT_01670.

[Reaction sequence 12]
1) IMP <=> Xanthosine 5'-phosphate. IMP + NAD+ + H2O <=> Xanthosine 5'-phosphate + NADH + H+ (R01130, EC 1.1.1.205). Catalysed by IMP dehydrogenase: HPLT_04200.
2) Xanthosine 5'-phosphate <=> GMP. ATP + Xanthosine 5'-phosphate + Ammonia <=> AMP + Diphosphate + GMP (R01230, EC 6.3.5.2). Catalysed by GMP synthase (glutamine-hydrolysing): guaA (HPLT_05170). Alternatively: ATP + Xanthosine 5'-phosphate + L-Glutamine + H2O <=> AMP + Diphosphate + GMP + L-Glutamate (R01231, EC 6.3.5.2). Catalysed by GMP synthase (glutamine-hydrolysing): guaA.
3) GMP <=> GDP. ATP + GMP <=> ADP + GDP (R00332, EC 2.7.4.8). Catalysed by guanylate kinase: gmk (HPLT_01645).
4) GDP <=> GTP. ATP + GDP <=> ADP + GTP (R00330, EC 2.7.4.6). Catalysed by nucleoside-diphosphate kinase: ndk.

[Reaction sequence 13]
1) UMP <=> UDP. ATP + UMP <=> ADP + UDP (R00158, EC 2.7.4.22). Catalysed by uridylate kinase: pyrH (HPLT_03920).
2) UDP <=> UTP. ATP + UDP <=> ADP + UTP (R00156, EC 2.7.4.6). Catalysed by nucleoside-diphosphate kinase: ndk.
3) UTP <=> CTP. ATP + UTP + Ammonia <=> ADP + Orthophosphate + CTP (R00571, EC 6.3.4.2). Catalysed by CTP synthase: pyrG (HPLT_01775). Alternatively: ATP + UTP + L-Glutamine + H2O <=> ADP + Orthophosphate + CTP + L-Glutamate (R00573, EC 6.3.4.2). Catalysed by CTP synthase: pyrG.
4) CTP <=> CDP. ATP + CDP <=> ADP + CTP (R00570, EC 2.7.4.6). Catalysed by nucleoside-diphosphate kinase: ndk.

[Reaction sequence 14]
1) Sedoheptulose 7-phosphate <=> D-glycero-beta-D-manno-Heptose 7-phosphate (R05645, EC 5.3.1.28). Catalysed by D-sedoheptulose 7-phosphate isomerase: HPLT_04340.
2) D-glycero-beta-D-manno-Heptose 7-phosphate <=> D-glycero-beta-D-manno-Heptose 1,7-bisphosphate. ATP + D-glycero-beta-D-manno-Heptose 7-phosphate <=> ADP + D-glycero-beta-D-manno-Heptose 1,7-bisphosphate (R05646, EC 2.7.1.167). Catalysed by D-beta-D-heptose 7-phosphate kinase / D-beta-D-heptose 1-phosphate adenosyltransferase: HPLT_04345.
3) D-glycero-beta-D-manno-Heptose 1,7-bisphosphate <=> D-glycero-beta-D-manno-Heptose 1-phosphate. D-glycero-beta-D-manno-Heptose 1,7-bisphosphate + H2O <=> D-glycero-beta-D-manno-Heptose 1-phosphate + Orthophosphate (R05647, EC 3.1.3.82). Catalysed by D-glycero-D-manno-heptose 1,7-bisphosphate phosphatase: HPLT_04355.
4) D-glycero-beta-D-manno-Heptose 1-phosphate <=> ADP-D-glycero-beta-D-manno-heptose. ATP + D-glycero-beta-D-manno-Heptose 1-phosphate <=> Diphosphate + ADP-D-glycero-beta-D-manno-heptose (R05644, EC 2.7.7.70). Catalysed by D-beta-D-heptose 7-phosphate kinase / D-beta-D-heptose 1-phosphate adenosyltransferase: HPLT_04345.
5) ADP-D-glycero-beta-D-manno-heptose <=> ADP-L-glycero-beta-D-manno-heptose (R05176, EC 5.1.3.20). Catalysed by ADP-L-glycero-D-manno-heptose 6-epimerase: HPLT_04350.

[Reaction sequence 15]
1) D-Fructose 6-phosphate + D-Glyceraldehyde 3-phosphate <=> D-Erythrose 4-phosphate + D-Xylulose 5-phosphate (R01067, EC 2.2.1.1). Catalysed by transketolase: HPLT_01845.
2) D-Erythrose 4-phosphate + D-Fructose 6-phosphate <=> Sedoheptulose 7-phosphate + D-Glyceraldehyde 3-phosphate. Sedoheptulose 7-phosphate + D-Glyceraldehyde 3-phosphate <=> D-Erythrose 4-phosphate + D-Fructose 6-phosphate (R08575, EC 2.2.1.2). Catalysed by transaldolase: HPLT_07440.
3) Sedoheptulose 7-phosphate + D-Glyceraldehyde 3-phosphate <=> D-Ribose 5-phosphate + D-Xylulose 5-phosphate (R01641, EC 2.2.1.1). Catalysed by transketolase: HPLT_01845.
4) D-Xylulose 5-phosphate <=> D-Ribulose 5-phosphate. D-Ribulose 5-phosphate <=> D-Xylulose 5-phosphate (R01529, EC 5.1.3.1). Catalysed by ribulose-phosphate 3-epimerase: HPLT_07910.
5) D-Ribulose 5-phosphate <=> D-Ribose 5-phosphate. D-Ribose 5-phosphate <=> D-Ribulose 5-phosphate (R01056, EC 5.3.1.6). Catalysed by ribose 5-phosphate isomerase B: HPLT_02850.

[Reaction sequence 16]
1) Pantothenate <=> D-4'-Phosphopantothenate. ATP + Pantothenate <=> ADP + D-4'-Phosphopantothenate (R03018, EC 2.7.1.33). Catalysed by type III pantothenate kinase: HPLT_04365.
2) D-4'-Phosphopantothenate <=> (R)-4'-Phosphopantothenoyl-L-cysteine. CTP + D-4'-Phosphopantothenate + L-Cysteine <=> CMP + Diphosphate + (R)-4'-Phosphopantothenoyl-L-cysteine (R04231, EC 6.3.2.5). Catalysed by phosphopantothenoylcysteine decarboxylase / phosphopantothenate---cysteine ligase: HPLT_04260.
3) (R)-4'-Phosphopantothenoyl-L-cysteine <=> Pantetheine 4'-phosphate. (R)-4'-Phosphopantothenoyl-L-cysteine <=> Pantetheine 4'-phosphate + CO2 (R03269, EC 4.1.1.36). Catalysed by phosphopantothenoylcysteine decarboxylase / phosphopantothenate---cysteine ligase: HPLT_04260.
4) Pantetheine 4'-phosphate <=> Dephospho-CoA. ATP + Pantetheine 4'-phosphate <=> Diphosphate + Dephospho-CoA (R03035, EC 2.7.7.3). Catalysed by pantetheine-phosphate adenylyltransferase: coaD (HPLT_07335).
5) Dephospho-CoA <=> CoA. ATP + Dephospho-CoA <=> ADP + CoA (R00130, EC 2.7.1.24). Catalysed by dephospho-CoA kinase: coaE (HPLT_04210).

[Reaction sequence 17]
1) Pimeloyl-[acyl-carrier protein] <=> 8-Amino-7-oxononanoate. Pimeloyl-[acyl-carrier protein] + L-Alanine <=> 8-Amino-7-oxononanoate + Acyl-carrier protein + CO2 (R10124, EC 2.3.1.47). Catalysed by 8-amino-7-oxononanoate synthase: HPLT_02975.
2) New starting compound: Pimeloyl-CoA <=> 8-Amino-7-oxononanoate. Pimeloyl-CoA + L-Alanine <=> 8-Amino-7-oxononanoate + CoA + CO2 (R03210, EC 2.3.1.47). Catalysed by 8-amino-7-oxononanoate synthase: HPLT_02975.
3) 8-Amino-7-oxononanoate <=> 7,8-Diaminononanoate. S-Adenosyl-L-methionine + 8-Amino-7-oxononanoate <=> S-Adenosyl-4-methylthio-2-oxobutanoate + 7,8-Diaminononanoate (R03231, EC 2.6.1.62). Catalysed by adenosylmethionine---8-amino-7-oxononanoate aminotransferase: HPLT_04960.
4) 7,8-Diaminononanoate <=> Dethiobiotin. ATP + 7,8-Diaminononanoate + CO2 <=> ADP + Orthophosphate + Dethiobiotin (R03182, EC 6.3.3.3). Catalysed by dethiobiotin synthetase: HPLT_00145.
5) Dethiobiotin <=> Biotin. Dethiobiotin + Sulfur donor + 2 S-Adenosyl-L-methionine + 2 e- + 2 H+ <=> Biotin + 2 L-Methionine + 2 5'-Deoxyadenosine (R01078, EC 2.8.1.6). Catalysed by biotin synthase: HPLT_06945.

[Reaction sequence 18]
1) H. pylori KDO2-lipid A <=> 1-Dephospho-KDO2-lipid A. H. pylori KDO2-lipid A + H2O <=> 1-Dephospho-KDO2-lipid A + Orthophosphate (R12201, EC 3.1.3.-). Catalysed by lipid A 1-phosphatase: HPLT_00100.
2) 1-Dephospho-KDO2-lipid A <=> 1-PEtN-KDO2-lipid A. Phosphatidylethanolamine + 1-Dephospho-KDO2-lipid A <=> Diacylglycerol + 1-PEtN-KDO2-lipid A (R12202, EC 2.7.8.43). Catalysed by lipid A ethanolaminephosphotransferase: HPLT_00105.
3) 1-PEtN-KDO2-lipid A <=> 1-PEtN-KDO-lipid A. 1-PEtN-KDO2-lipid A + H2O <=> 1-PEtN-KDO-lipid A + 3-Deoxy-D-manno-octulosonate (R12219, EC 3.2.1.144). Catalysed by 3-deoxy-D-manno-octulosonic acid-hydrolase: HPLT_02875; 3-deoxy-D-manno-octulosonic acid-hydrolase: HPLT_02885.
4) 1-PEtN-KDO-lipid A <=> 4'-Dephosphorylated 1-PEtN-KDO-lipid A. 1-PEtN-KDO-lipid A + H2O <=> 4'-Dephosphorylated 1-PEtN-KDO-lipid A + Orthophosphate (R12203, EC 3.1.3.-). Catalysed by lipid A 4'-phosphatase: HPLT_08160.
5) 4'-Dephosphorylated 1-PEtN-KDO-lipid A <=> H. pylori KDO-lipid A. 4'-Dephosphorylated 1-PEtN-KDO-lipid A + H2O <=> H. pylori KDO-lipid A + (R)-3-(Tetradecanoyloxy)hexadecanoic acid (R12204, EC 3.1.1.-). Catalysed by lipid A 3-O-deacylase: HPLT_03465.

[Reaction sequence 19]
1) GTP <=> (8S)-3',8-Cyclo-7,8-dihydroguanosine 5'-triphosphate. GTP + S-Adenosyl-L-methionine + Reduced acceptor <=> (8S)-3',8-Cyclo-7,8-dihydroguanosine 5'-triphosphate + 5'-Deoxyadenosine + L-Methionine + Acceptor (R09394, EC 4.1.99.22). Catalysed by GTP 3',8-cyclase: moaA (HPLT_03870).
2) (8S)-3',8-Cyclo-7,8-dihydroguanosine 5'-triphosphate <=> Precursor Z. (8S)-3',8-Cyclo-7,8-dihydroguanosine 5'-triphosphate + H2O <=> Precursor Z + Diphosphate (R11372, EC 4.6.1.17). Catalysed by cyclic pyranopterin monophosphate synthase: moaC (HPLT_04030).
3) Precursor Z <=> Molybdopterin. Precursor Z + 2 Thiocarboxy-[sulfur-carrier protein] <=> Molybdopterin + 2 Sulfur-carrier protein (R09395, EC 2.8.1.12). Catalysed by molybdopterin synthase catalytic subunit: HPLT_04040.
4) Molybdopterin <=> Adenylated molybdopterin. ATP + Molybdopterin <=> Diphosphate + Adenylated molybdopterin (R09726, EC 2.7.7.75). Catalysed by molybdopterin adenylyltransferase: mogA (HPLT_04035).
5) Adenylated molybdopterin <=> Molybdoenzyme molybdenum cofactor. Adenylated molybdopterin + Molybdate <=> Molybdoenzyme molybdenum cofactor + AMP + H2O (R09735, EC 2.10.1.1). Catalysed by molybdopterin molybdotransferase: HPLT_00900.

Name of this pathway: Metabolic pathways - Helicobacter pylori Lithuania75
KEGG pathway hph01100
Class: Pathway map
